One subsystem of Model Exported from COBRA Toolbox (sybirg/S12_gem), a genome-scale metabolic model of an organism or community that the file does not name: 3 reactions and 3 genes.

reaction | equation | compartment | EC | gene rule | PMID
trans-2-enoyl-CoA hydratase 2;D-3-hydroxyacyl-CoA hydro-lyase;D-specific enoyl-CoA hydratase;(R)-specific enoyl-CoA hydratase | D-3-HYDROXYACYL-COA <=> trans-2,3-dehydroacyl-CoA + H2O | unknownCompartment1 | - | RPPX_RS02645 | -
enoyl-CoA hydratase;(3S)-3-hydroxyacyl-CoA hydro-lyase;2-enoyl-CoA hydratase;Enoyl-CoA hydratase, mitochondrial | trans-2,3-dehydroacyl-CoA + H2O => (3S)-3-hydroxyacyl-CoA | unknownCompartment1 | - | RPPX_RS17585 or RPPX_RS18010 | -
3-hydroxyacyl-CoA epimerase;3-hydroxybutyryl-CoA epimerase | D-3-HYDROXYACYL-COA <=> (3S)-3-hydroxyacyl-CoA | unknownCompartment1 | - | RPPX_RS18010 | -

Genes: RPPX_RS17585, RPPX_RS18010, RPPX_RS02645

Subsystem: unsaturated, even numbered fatty acid beta-oxidation